Gut microbiome atlas model msp_0455: Glutathione metabolism
Organism: Candidatus Gastranaerophilales sp1 (metagenomic species pangenome msp_0455)
6 reactions.
The model file names no subsystems; reactions are grouped by the subsystem or pathway that their identifiers have in BiGG, VMH, KEGG or MetaCyc, so a group may be only a fragment of its pathway.

1. membrane alanyl aminopeptidase, EC 3.4.11.2, 3.4.11.1, 3.4.11.23, 3.4.13.3
   H2O + Cys-Gly <=> Glycine + L-Cysteine  (cytosol)

2. gamma-L-Glutamyl-L-cysteine:glycine ligase (ADP-forming), EC 6.3.2.3
   ATP + Glycine + gamma-Glutamylcysteine => ADP + Phosphate + GSH + H+  (cytosol)

3. L-Glutamate:L-cysteine gamma-ligase (ADP-forming), EC 6.3.2.2
   ATP + L-Glutamate + L-Cysteine => ADP + Phosphate + H+ + gamma-Glutamylcysteine  (cytosol)

4. S-adenosylmethioninamine:cadaverine 3-aminopropyltransferase, EC 2.5.1.16
   S-Adenosylmethioninamine + Cadaverine => H+ + 5-Methylthioadenosine + Aminopropylcadaverine  (cytosol)

5. 2'-deoxyribonucleoside-diphosphate:tryparedoxin-disulfide, EC 1.17.4.1
   H2O + 2'-Deoxyribonucleoside diphosphate + Tryparedoxin disulfide => 2 H+ + Ribonucleoside diphosphate + Tryparedoxin  (cytosol)

6. 2'-deoxyribonucleoside-diphosphate:trypanothione-disulfide, EC 1.17.4.1
   TSH + Ribonucleoside diphosphate => H2O + TSST + 2'-Deoxyribonucleoside diphosphate  (cytosol)